One subsystem of KBase model GCF_000016645.1, a genome-scale metabolic model of Flavobacterium johnsoniae UW101: 3 reactions and 3 genes.
The model file names no subsystems; reactions are grouped by the subsystem or pathway that their identifiers have in BiGG, VMH, KEGG or MetaCyc, so a group may be only a fragment of its pathway.

1. UDP-N-acetylmuramate:L-alanine ligase (ADP-forming), EC 6.3.2.8
   ATP + L-Alanine + UDP-MurNAc -> ADP + Phosphate + H+ + UDP-N-acetylmuramoyl-L-alanine  (cytosol)
   Genes: murC [FJOH_RS09390]

2. UDP-N-acetylmuramoyl-L-alanine:D-glutamate ligase(ADP-forming), EC 6.3.2.9
   ATP + D-Glutamate + UDP-N-acetylmuramoyl-L-alanine -> ADP + Phosphate + H+ + UDP-N-acetylmuramoyl-L-alanyl-D-glutamate  (cytosol)
   Genes: murD [FJOH_RS09375]

3. glutamate racemase, EC 5.1.1.3
   L-Glutamate <-> D-Glutamate  (cytosol)
   Genes: murI [FJOH_RS08745]

Subsystem: D-Glutamine and D-glutamate metabolism